AGORA2 Bacillus cereus ATCC 10987: Purine catabolism
Organism: Bacillus cereus ATCC 10987
17 reactions and 31 genes.

1. 5aizc decarboxylase (5AIZCDC), EC 4.1.1.21
   5-amino-1-(5-phospho-D-ribosyl)imidazole-4-carboxylate + H+ => 5-amino-1-(5-phospho-D-ribosyl)imidazole + CO2  (cytosol)
   Genes: (BCE_RS01790 and BCE_RS01785) or BCE_RS01790 or BCE_RS01785

2. 5-Hydroxyisourate amidohydrolase (5HISAH)
   5-Hydroxyisourate + H2O <=> 5-Hydroxy-2-oxo-4-ureido-2,5-dihydro-1H-imidazole-5-carboxylate + H+  (cytosol)
   Genes: WP_001108372.1 or WP_000139981.1 or BCE_RS18825

3. adenosine hydrolase (ADNUC), EC 3.2.2.8
   Adenosine + H2O => Adenine + D-ribose  (cytosol)
   Genes: BCE_RS27350 or WP_001125025.1 or BCE_RS25150 or BCE_RS14135 or BCE_RS17070 or WP_001223676.1

4. Purine-Nucleoside Phosphorylase (Deoxyadenosine) (PUNP2), EC 2.4.2.1
   2-deoxyadenosine + phosphate <=> 2-Deoxy-D-ribose 1-phosphate + Adenine  (cytosol)
   Genes: (BCE_RS19910 or BCE_RS07940 or BCE_RS24335) or (WP_001078446.1 or WP_000110707.1)

5. Purine-Nucleoside Phosphorylase (Deoxyguanosine) (PUNP4), EC 2.4.2.1, 2.4.2.4
   Deoxyguanosine + phosphate <=> 2-Deoxy-D-ribose 1-phosphate + Guanine  (cytosol)
   Genes: (BCE_RS24335 or BCE_RS07940 or BCE_RS19910) or (WP_000110707.1 or WP_001078446.1)

6. Purine-Nucleoside Phosphorylase (Deoxyinosine) (PUNP6), EC 2.4.2.1, 2.4.2.4
   Deoxyinosine + phosphate <=> 2-Deoxy-D-ribose 1-phosphate + Hypoxanthine  (cytosol)
   Genes: (BCE_RS19910 or BCE_RS07940 or BCE_RS24335) or (WP_001078446.1 or WP_000110707.1)

7. Purine-Nucleoside Phosphorylase (Inosine) (PUNP5), EC 2.4.2.1, 2.4.2.15
   Inosine + phosphate <=> Hypoxanthine + alpha-D-Ribose 1-phosphate  (cytosol)
   Genes: (BCE_RS24335 or BCE_RS19910 or BCE_RS07940) or (WP_001078446.1 or WP_000110707.1) or WP_001092214.1

8. Purine nucleoside:orthophosphate ribosyltransferase (PNSDOPRT)
   Nebularine + phosphate <=> Purine + alpha-D-Ribose 1-phosphate  (cytosol)
   Genes: WP_000110707.1 or WP_001078446.1

9. Purine-Nucleoside Phosphorylase (Guanosine) (PUNP3), EC 2.4.2.1, 2.4.2.15
   Guanosine + phosphate <=> Guanine + alpha-D-Ribose 1-phosphate  (cytosol)
   Genes: (BCE_RS24335 or BCE_RS19910 or BCE_RS07940) or (WP_000110707.1 or WP_001078446.1) or WP_001092214.1

10. Urate-3-ribonucleoside:orthophosphate D-ribosyltransferase (URNRT)
   phosphate + Urate-3-ribonucleoside <=> alpha-D-Ribose 1-phosphate + Urate  (cytosol)
   Genes: WP_001983022.1 or WP_001243085.1 or BCE_RS09785 or BCE_RS19905

11. Allantoate amidinohydrolase (ALLTAH), EC 3.5.3.4
   allantoate + H2O <=> (-)-Ureidoglycolate + Urea  (cytosol)
   Genes: WP_000399842.1

12. Ureidoglycine aminohydrolase (URDGLYAH), EC 3.5.3.26
   H2O + Ureidoglycine <=> Ammonium + (-)-Ureidoglycolate  (cytosol)
   Genes: WP_000709175.1

13. 5-Nucleotidase (IMP) (NTD11), EC 3.1.3.5, 3.1.3.99
   H2O + IMP => Inosine + phosphate  (cytosol)
   Genes: BCE_RS15185 or BCE_RS19980

14. 5-Ureido-4-imidazole carboxylate hydrolase (UICH)
   5-Ureido-4-imidazole carboxylate + H2O + 2 H+ <=> 4-Amino-5-imidazolecarboxylic acid + CO2 + Ammonium  (cytosol)
   Genes: WP_000709175.1

15. xanthine phosphoribosyltransferase (XPPT), EC 2.4.2.22, 2.4.2.8
   5-Phospho-alpha-D-ribose 1-diphosphate + Xanthine => Diphosphate + Xanthosine 5-phosphate  (cytosol)
   Genes: 222523.6.1611.peg

16. Xanthine phosphoribosyltransferase, reversible (XPPTr), EC 2.4.2.22, 2.4.2.8
   Diphosphate + Xanthosine 5-phosphate <=> 5-Phospho-alpha-D-ribose 1-diphosphate + Xanthine  (cytosol)
   Genes: (BCE_RS23765 or BCE_RS00365) or (BCE_RS08455 or WP_000866487.1)

17. Xanthine:Oxygen Oxidoreductase (r0504), EC 1.17.3.2
   H2O + O2 + Xanthine => Hydrogen peroxide + Urate  (cytosol)
   Genes: WP_000940077.1